One subsystem of P2_A5 (Mvgnu/glyclact), a genome-scale metabolic model of an organism or community that the file does not name: 25 reactions and 30 genes.
The model file names no subsystems; reactions are grouped by the subsystem or pathway that their identifiers have in BiGG, VMH, KEGG or MetaCyc, so a group may be only a fragment of its pathway.

1. Phosphoribosylaminoimidazole carboxylase (mutase rxn), EC 5.4.99.18
   5-amino-1-(5-phospho-D-ribosyl)imidazole-4-carboxylate <-> 5-phosphoribosyl-5-carboxyaminoimidazole  (cytosol)
   Genes: AIJAFFKC_00689 or AIJAFFKC_02481

2. Aspartate carbamoyltransferase, EC 2.1.3.2
   L-Aspartate + Carbamoyl phosphate -> N-Carbamoyl-L-aspartate + H+ + Phosphate  (cytosol)
   Genes: AIJAFFKC_02459

3. Dihydroorotase, EC 3.5.2.3
   (S)-Dihydroorotate + H2O <-> N-Carbamoyl-L-aspartate + H+  (cytosol)
   Genes: AIJAFFKC_01812 or AIJAFFKC_02458

4. CTP synthase (glutamine), EC 6.3.4.2
   ATP + L-Glutamine + H2O + UTP -> ADP + CTP + L-Glutamate + 2 H+ + Phosphate  (cytosol)
   Genes: AIJAFFKC_02085

5. Dihydoorotic acid dehydrogenase  irreversible, EC 1.3.99.11
   (S)-Dihydroorotate + O2 -> Hydrogen peroxide + Orotate  (cytosol)
   Genes: AIJAFFKC_02455

6. Orotate phosphoribosyltransferase, EC 2.4.2.10
   Orotidine 5'-phosphate + Diphosphate <-> Orotate + 5-Phospho-alpha-D-ribose 1-diphosphate  (cytosol)
   Genes: AIJAFFKC_02453

7. Glutamine phosphoribosyldiphosphate amidotransferase, EC 2.4.2.14
   L-Glutamine + H2O + 5-Phospho-alpha-D-ribose 1-diphosphate -> L-Glutamate + Diphosphate + 5-Phospho-beta-D-ribosylamine  (cytosol)
   Genes: AIJAFFKC_02475

8. Phosphoribosylglycinamide synthase, EC 6.3.4.13
   ATP + Glycine + 5-Phospho-beta-D-ribosylamine <-> ADP + N1-(5-Phospho-D-ribosyl)glycinamide + H+ + Phosphate  (cytosol)
   Genes: AIJAFFKC_02471

9. Phosphoribosylglycinamide formyltransferase, EC 2.1.2.2
   10-Formyltetrahydrofolate + N1-(5-Phospho-D-ribosyl)glycinamide <-> N2-Formyl-N1-(5-phospho-D-ribosyl)glycinamide + H+ + 5,6,7,8-Tetrahydrofolate  (cytosol)
   Genes: AIJAFFKC_02473

10. Phosphoribosylformylglycinamidine synthase, EC 6.3.5.3
   ATP + N2-Formyl-N1-(5-phospho-D-ribosyl)glycinamide + L-Glutamine + H2O -> ADP + 2-(Formamido)-N1-(5-phospho-D-ribosyl)acetamidine + L-Glutamate + 2 H+ + Phosphate  (cytosol)
   Genes: AIJAFFKC_02477

11. Phosphoribosylaminoimidazole synthase, EC 6.3.3.1
   ATP + 2-(Formamido)-N1-(5-phospho-D-ribosyl)acetamidine -> ADP + 5-amino-1-(5-phospho-D-ribosyl)imidazole + H+ + Phosphate  (cytosol)
   Genes: AIJAFFKC_02474

12. Phosphoribosylaminoimidazole carboxylase, EC 6.3.4.18
   5-amino-1-(5-phospho-D-ribosyl)imidazole + ATP + Bicarbonate -> 5-phosphoribosyl-5-carboxyaminoimidazole + ADP + H+ + Phosphate  (cytosol)
   Genes: AIJAFFKC_00689 or AIJAFFKC_02480

13. Phosphoribosylaminoimidazolecarboxamide formyltransferase, EC 2.1.2.3
   10-Formyltetrahydrofolate + 5-Amino-1-(5-Phospho-D-ribosyl)imidazole-4-carboxamide <-> 5-Formamido-1-(5-phospho-D-ribosyl)imidazole-4-carboxamide + 5,6,7,8-Tetrahydrofolate  (cytosol)
   Genes: AIJAFFKC_02472

14. IMP cyclohydrolase, EC 2.1.2.3, 3.5.4.10
   H2O + IMP <-> 5-Formamido-1-(5-phospho-D-ribosyl)imidazole-4-carboxamide  (cytosol)
   Genes: AIJAFFKC_02472

15. Orotidine-5'-phosphate decarboxylase, EC 4.1.1.23
   H+ + Orotidine 5'-phosphate -> CO2 + UMP  (cytosol)
   Genes: AIJAFFKC_02454

16. Phosphoribosylaminoimidazolesuccinocarboxamide synthase, EC 6.3.2.6
   5-amino-1-(5-phospho-D-ribosyl)imidazole-4-carboxylate + L-Aspartate + ATP -> (S)-2-[5-Amino-1-(5-phospho-D-ribosyl)imidazole-4-carboxamido]succinate + ADP + H+ + Phosphate  (cytosol)
   Genes: AIJAFFKC_02479

17. Adenylosuccinate lyase, EC 4.3.2.2
   (S)-2-[5-Amino-1-(5-phospho-D-ribosyl)imidazole-4-carboxamido]succinate <-> 5-Amino-1-(5-Phospho-D-ribosyl)imidazole-4-carboxamide + Fumarate  (cytosol)
   Genes: AIJAFFKC_02821

18. Adenylsuccinate lyase, EC 4.3.2.2
   N6-(1,2-Dicarboxyethyl)-AMP <-> AMP + Fumarate  (cytosol)
   Genes: AIJAFFKC_02821

19. YUMP synthetase
   Alpha-D-Ribose 5-phosphate + Uracil <-> H2O + Pseudouridine 5 phosphate  (cytosol)
   Genes: AIJAFFKC_02748 or (AIJAFFKC_00076 and AIJAFFKC_00165 and AIJAFFKC_00557)

20. Adenylosuccinate synthase, EC 6.3.4.4
   L-Aspartate + GTP + IMP -> N6-(1,2-Dicarboxyethyl)-AMP + GDP + 2 H+ + Phosphate  (cytosol)
   Genes: AIJAFFKC_02820

21. Guanylate kinase  GMPdATP, EC 2.7.4.8
   DATP + GMP <-> DADP + GDP  (cytosol)
   Genes: AIJAFFKC_00307

22. GMP reductase, EC 1.7.1.7
   GMP + 2 H+ + NADPH -> IMP + NADP+ + Ammonium  (cytosol)
   Genes: AIJAFFKC_02819

23. IMP dehydrogenase, EC 1.1.1.205
   H2O + IMP + NAD+ -> H+ + NADH + Xanthosine 5'-phosphate  (cytosol)
   Genes: AIJAFFKC_01462 or AIJAFFKC_01507

24. GMP synthase, EC 6.3.5.2
   ATP + Ammonium + Xanthosine 5'-phosphate -> AMP + GMP + 2 H+ + Diphosphate  (cytosol)
   Genes: AIJAFFKC_00714

25. GMP synthase, EC 6.3.5.2
   ATP + L-Glutamine + H2O + Xanthosine 5'-phosphate -> AMP + L-Glutamate + GMP + 2 H+ + Diphosphate  (cytosol)
   Genes: AIJAFFKC_00714 or AIJAFFKC_01969 or AIJAFFKC_02260

Genes: AIJAFFKC_02821, AIJAFFKC_02820, AIJAFFKC_02472, AIJAFFKC_00689, AIJAFFKC_02480, AIJAFFKC_02481, AIJAFFKC_02459, AIJAFFKC_02085, AIJAFFKC_02455, AIJAFFKC_01812, AIJAFFKC_02458, AIJAFFKC_02473, AIJAFFKC_00307, AIJAFFKC_02475, AIJAFFKC_02819, AIJAFFKC_00714, AIJAFFKC_01969, AIJAFFKC_02260, AIJAFFKC_01462, AIJAFFKC_01507, AIJAFFKC_02454, AIJAFFKC_02453, AIJAFFKC_02471, AIJAFFKC_02474, AIJAFFKC_02479, AIJAFFKC_02477, AIJAFFKC_02748, AIJAFFKC_00076, AIJAFFKC_00165, AIJAFFKC_00557

Subsystem: Purine and Pyrimidine Biosynthesis